AGORA2 Bifidobacterium breve JCM 7017: Glutamate metabolism
Organism: Bifidobacterium breve JCM 7017
5 reactions and 7 genes.

- D-Glutamate <=> L-glutamate in the cytosol. glutamate racemase (EC 5.1.1.3), encoded by B7017_RS03030. MetaNetX MNXR31606.
- ATP + L-glutamate + Ammonium => ADP + L-glutamine + proton + hydrogenphosphate in the cytosol. Glutamine Synthetase (EC 6.3.1.2), encoded by B7017_RS06260 or B7017_RS03155. Rhea 16172; KEGG R00253; MetaNetX MNXR100024.
- L-glutamine + Water => L-glutamate + Ammonium in the cytosol. glutaminase (EC 1.4.1.13, 1.4.7.1, 3.5.1.2, 3.5.1.38, 4.3.3.6, 6.3.4.2, 6.3.5.2, 6.3.5.4, 6.3.5.5), encoded by B7017_RS03815. Rhea 15892; KEGG R00256; MetaNetX MNXR100030.
- L-glutamate + Water + Nicotinamide adenine dinucleotide phosphate <=> 2-Oxoglutarate + proton + Nicotinamide adenine dinucleotide phosphate - reduced + Ammonium in the cytosol. glutamate dehydrogenase (NADP) (EC 1.4.1.4), encoded by B7017_RS00060. MetaNetX MNXR82980.
- 2 L-glutamate + Nicotinamide adenine dinucleotide phosphate <=> 2-Oxoglutarate + L-glutamine + proton + Nicotinamide adenine dinucleotide phosphate - reduced in the cytosol. L-Glutamate:NADP+ oxidoreductase (transaminating) (EC 1.4.1.13), encoded by B7017_RS05235 and B7017_RS05240. MetaNetX MNXR31609.

Genes: B7017_RS06260, B7017_RS03155, B7017_RS00060, B7017_RS03815, B7017_RS05235, B7017_RS05240, B7017_RS03030